Atrazine degradation in Burkholderia pseudomallei BPC006
Subsystem of Path2Models BMID000000142601, a genome-scale metabolic model of Burkholderia pseudomallei BPC006. It holds 3 reactions and 4 genes.
The model assigns no subsystems; reactions are grouped by the KEGG pathway of their KEGG reaction, so a group may be only a fragment of its pathway. Arrows are two-way because the pipeline did not curate directions.

- 2 H(+) + urea + H2O ⇌ CO(2) + 2 NH4(+) in the intracellular. Urea amidohydrolase (EC 3.5.1.5), encoded by BPC006_I3154 or BPC006_I3155 or BPC006_I3156. KEGG R00131.
- H2O + 4-amino-6-chloro-1,3,5-triazin-2-ol ⇌ 2 H(+) + ammelide + Cl(-) in the intracellular. 4-(ethylamino)-2-hydroxy-6-(isopropylamino)-1,3,5-triazine ethylaminohydrolase (EC 3.5.99.3), encoded by BPC006_I2467. KEGG R06966.
- H(+) + 4-ethylamino-6-isopropylamino-1,3,5-triazin-2-ol + H2O ⇌ N-isopropylammelide + ethylamine in the intracellular. 4-(Ethylamino)-2-hydroxy-6-(isopropylamino)-1,3,5-triazine ethylaminohydrolase (EC 3.5.99.3), encoded by BPC006_I2467. KEGG R05559.

Genes: BPC006_I3154, BPC006_I3155, BPC006_I3156, BPC006_I2467